AGORA2 Bacteroides sp 14 A: Vitamin B6 metabolism
Organism: Bacteroides sp 14 A
13 reactions and 8 genes.

1. Erythrose 4-phosphate dehydrogenase, EC 1.2.1.72
   D-Erythrose 4-phosphate + Water + Nicotinamide adenine dinucleotide ⇌ 4-Phospho-D-erythronate + 2 proton + Nicotinamide adenine dinucleotide - reduced  (cytosol)
   Genes: K429_RS0118175
   MetaNetX MNXR1822

2. Erythronate 4-phosphate (4per) dehydrogenase, EC 1.1.1.290
   4-Phospho-D-erythronate + Nicotinamide adenine dinucleotide ⇌ proton + Nicotinamide adenine dinucleotide - reduced + 2-Oxo-3-hydroxy-4-phosphobutanoate  (cytosol)
   Genes: K429_RS0108935
   MetaNetX MNXR4160

3. O-Phospho-4-hydroxy-L-threonine:2-oxoglutarate aminotransferase, EC 2.6.1.52
   L-glutamate + 2-Oxo-3-hydroxy-4-phosphobutanoate ⇌ 2-Oxoglutarate + O-Phospho-4-hydroxy-L-threonine  (cytosol)
   Genes: K429_RS0123605
   MetaNetX MNXR32039

4. 4-Hydroxy-L-threonine synthase, EC 4.2.3.1
   Water + O-Phospho-4-hydroxy-L-threonine → 4-Hydroxy-L-threonine + hydrogenphosphate  (cytosol)
   Genes: K429_RS0115520
   MetaNetX MNXR239

5. NAD-dependent threonine 4-phosphate dehydrogenase, EC 1.1.1.262
   Nicotinamide adenine dinucleotide + O-Phospho-4-hydroxy-L-threonine ⇌ 2-Amino-3-oxo-4-phosphonooxybutyrate + proton + Nicotinamide adenine dinucleotide - reduced  (cytosol)
   Genes: K429_RS0119580
   MetaNetX MNXR85368

6. pyridoxine 5-phosphate synthase, EC 2.6.99.2
   3-Amino-2-oxopropyl phosphate + 1-deoxy-D-xylulose 5-phosphate → 2 Water + proton + Pyridoxine 5-phosphate + hydrogenphosphate  (cytosol)
   Genes: K429_RS0102240
   MetaNetX MNXR8716

7. Pyridoxine 5-Phosphate Oxidase, EC 1.4.3.5
   O2 + Pyridoxine 5-phosphate → Hydrogen peroxide + Pyridoxal 5-phosphate  (cytosol)
   Genes: K429_RS0124080
   MetaNetX MNXR4138

8. pyridoxine 5-phosphate oxidase (anaerboic, EC 1.4.3.5
   Nicotinamide adenine dinucleotide + Pyridoxine 5-phosphate → proton + Nicotinamide adenine dinucleotide - reduced + Pyridoxal 5-phosphate  (cytosol)

9. Pyridoxine biosynthesis glutamine amidotransferase, EC 2.4.2.-
   Glyceraldehyde 3-phosphate + L-glutamine + D-ribulose 5-phosphate(2-) → L-glutamate + 3 Water + proton + hydrogenphosphate + Pyridoxal 5-phosphate  (cytosol)
   MetaNetX MNXR79873

10. Pyridoxamine Kinase, EC 2.7.1.35
   ATP + Pyridoxamine → ADP + proton + Pyridoxamine 5-phosphate  (cytosol)
   Genes: K429_RS0121700
   Rhea 25107; KEGG R02493; MetaNetX MNXR103357

11. Pyridoxamine 5-Phosphate Oxidase, EC 1.4.3.5
   Water + O2 + Pyridoxamine 5-phosphate → Hydrogen peroxide + Ammonium + Pyridoxal 5-phosphate  (cytosol)
   Genes: K429_RS0124080
   MetaNetX MNXR84084

12. Pyridoxal Kinase, EC 2.7.1.35
   ATP + Pyridoxal → ADP + proton + Pyridoxal 5-phosphate  (cytosol)
   Genes: K429_RS0121700
   Rhea 10227; KEGG R00174; MetaNetX MNXR103361

13. Pyridoxine Kinase, EC 2.7.1.35
   ATP + Pyridoxine → ADP + proton + Pyridoxine 5-phosphate  (cytosol)
   Genes: K429_RS0121700
   Rhea 25111; KEGG R01909; MetaNetX MNXR103362